Retinol metabolism in Leuconostoc mesenteroides subsp. mesenteroides (strain ATCC 8293 / NCDO 523)
Subsystem of Path2Models BMID000000141913, a genome-scale metabolic model of Leuconostoc mesenteroides subsp. mesenteroides (strain ATCC 8293 / NCDO 523). It holds 2 reactions and 1 gene.
The model assigns no subsystems; reactions are grouped by the KEGG pathway of their KEGG reaction, so a group may be only a fragment of its pathway. Arrows are two-way because the pipeline did not curate directions.

- H(+) + NADH(2-) + retinal <-> all-trans-retinol + NAD(+) in the intracellular. retinol:NAD+ oxidoreductase (EC 1.1.1.1, 1.1.1.105), encoded by adhP.
- H(+) + retinal + NADPH <-> all-trans-retinol + NADP(+) in the intracellular. retinol: NADP+ oxidoreductase (EC 1.1.1.-, 1.1.1.105, 1.1.1.300), encoded by adhP.